Pathway: Metabolic pathways - Nocardioides baekrokdamisoli (part 1 of 6)
KEGG pathway nbe01100
Organism: Nocardioides baekrokdamisoli (Prokaryotes > Bacteria > Actinomycetota > Nocardioides)
Projected from a reference pathway through KEGG orthologs, so not all of it need apply to this organism.
Only part of this genome's gene assignments is listed here.
Class: Pathway map

## beta-Oxidation (module M00087, complete in this genome)
(1) Palmitoyl-CoA <=> trans-Hexadec-2-enoyl-CoA. Palmitoyl-CoA + FAD <=> trans-Hexadec-2-enoyl-CoA + FADH2 (R01279, EC 1.3.3.6, 1.3.8.7, 1.3.8.8). Catalysed by acyl-CoA oxidase: Back2_09440; acyl-CoA dehydrogenase: acadM (Back2_02090), acd (Back2_19180), Back2_29280; long-chain-acyl-CoA dehydrogenase: Back2_00090, Back2_19020.
(2) trans-Hexadec-2-enoyl-CoA <=> (S)-3-Hydroxyhexadecanoyl-CoA. (S)-3-Hydroxyhexadecanoyl-CoA <=> trans-Hexadec-2-enoyl-CoA + H2O (R04738, EC 4.2.1.17). Catalysed by enoyl-CoA hydratase: Back2_04240; 3-hydroxyacyl-CoA dehydrogenase / enoyl-CoA hydratase / 3-hydroxybutyryl-CoA epimerase: fadB (Back2_19130), Back2_27990.
(3) (S)-3-Hydroxyhexadecanoyl-CoA <=> 3-Oxopalmitoyl-CoA. (S)-3-Hydroxyhexadecanoyl-CoA + NAD+ <=> 3-Oxopalmitoyl-CoA + NADH + H+ (R04737, EC 1.1.1.35). Catalysed by 3-hydroxyacyl-CoA dehydrogenase / enoyl-CoA hydratase / 3-hydroxybutyryl-CoA epimerase: fadB, Back2_27990.
(4) 3-Oxopalmitoyl-CoA <=> Tetradecanoyl-CoA + Acetyl-CoA. Tetradecanoyl-CoA + Acetyl-CoA <=> CoA + 3-Oxopalmitoyl-CoA (R03991, EC 2.3.1.16). Catalysed by acetyl-CoA acyltransferase: Back2_02690, fadA (Back2_20380).
(5) Tetradecanoyl-CoA <=> trans-Tetradec-2-enoyl-CoA. Tetradecanoyl-CoA + FAD <=> trans-Tetradec-2-enoyl-CoA + FADH2 (R03990, EC 1.3.3.6, 1.3.8.7, 1.3.8.8). Catalysed by acyl-CoA oxidase: Back2_09440; acyl-CoA dehydrogenase: acadM, acd, Back2_29280; long-chain-acyl-CoA dehydrogenase: Back2_00090, Back2_19020.
(6) trans-Tetradec-2-enoyl-CoA <=> (S)-3-Hydroxytetradecanoyl-CoA. (S)-3-Hydroxytetradecanoyl-CoA <=> trans-Tetradec-2-enoyl-CoA + H2O (R04740, EC 4.2.1.17). Catalysed by enoyl-CoA hydratase: Back2_04240; 3-hydroxyacyl-CoA dehydrogenase / enoyl-CoA hydratase / 3-hydroxybutyryl-CoA epimerase: fadB, Back2_27990.
(7) (S)-3-Hydroxytetradecanoyl-CoA <=> 3-Oxotetradecanoyl-CoA. (S)-3-Hydroxytetradecanoyl-CoA + NAD+ <=> 3-Oxotetradecanoyl-CoA + NADH (R04739, EC 1.1.1.35). Catalysed by 3-hydroxyacyl-CoA dehydrogenase / enoyl-CoA hydratase / 3-hydroxybutyryl-CoA epimerase: fadB, Back2_27990.
(8) 3-Oxotetradecanoyl-CoA <=> Lauroyl-CoA + Acetyl-CoA. Lauroyl-CoA + Acetyl-CoA <=> CoA + 3-Oxotetradecanoyl-CoA (R03858, EC 2.3.1.16). Catalysed by acetyl-CoA acyltransferase: Back2_02690, fadA.
(9) Lauroyl-CoA <=> 2-trans-Dodecenoyl-CoA. Lauroyl-CoA + FAD <=> 2-trans-Dodecenoyl-CoA + FADH2 (R03857, EC 1.3.3.6, 1.3.8.7, 1.3.8.8). Catalysed by acyl-CoA oxidase: Back2_09440; acyl-CoA dehydrogenase: acadM, acd, Back2_29280; long-chain-acyl-CoA dehydrogenase: Back2_00090, Back2_19020.
(10) 2-trans-Dodecenoyl-CoA <=> (S)-3-Hydroxydodecanoyl-CoA. (S)-3-Hydroxydodecanoyl-CoA <=> 2-trans-Dodecenoyl-CoA + H2O (R04170, EC 4.2.1.17). Catalysed by enoyl-CoA hydratase: Back2_04240; 3-hydroxyacyl-CoA dehydrogenase / enoyl-CoA hydratase / 3-hydroxybutyryl-CoA epimerase: fadB, Back2_27990.
(11) (S)-3-Hydroxydodecanoyl-CoA <=> 3-Oxododecanoyl-CoA. (S)-3-Hydroxydodecanoyl-CoA + NAD+ <=> 3-Oxododecanoyl-CoA + NADH + H+ (R04741, EC 1.1.1.35). Catalysed by 3-hydroxyacyl-CoA dehydrogenase / enoyl-CoA hydratase / 3-hydroxybutyryl-CoA epimerase: fadB, Back2_27990.
(12) 3-Oxododecanoyl-CoA <=> Decanoyl-CoA + Acetyl-CoA. Decanoyl-CoA + Acetyl-CoA <=> CoA + 3-Oxododecanoyl-CoA (R04742, EC 2.3.1.16). Catalysed by acetyl-CoA acyltransferase: Back2_02690, fadA.
(13) Decanoyl-CoA <=> trans-Dec-2-enoyl-CoA. Decanoyl-CoA + FAD <=> trans-Dec-2-enoyl-CoA + FADH2 (R04754, EC 1.3.3.6, 1.3.8.7, 1.3.8.8). Catalysed by acyl-CoA oxidase: Back2_09440; acyl-CoA dehydrogenase: acadM, acd, Back2_29280; long-chain-acyl-CoA dehydrogenase: Back2_00090, Back2_19020.
(14) trans-Dec-2-enoyl-CoA <=> (S)-Hydroxydecanoyl-CoA. (S)-Hydroxydecanoyl-CoA <=> trans-Dec-2-enoyl-CoA + H2O (R04744, EC 4.2.1.17). Catalysed by enoyl-CoA hydratase: Back2_04240; 3-hydroxyacyl-CoA dehydrogenase / enoyl-CoA hydratase / 3-hydroxybutyryl-CoA epimerase: fadB, Back2_27990.
(15) (S)-Hydroxydecanoyl-CoA <=> 3-Oxodecanoyl-CoA. Reaction R04743.
(16) 3-Oxodecanoyl-CoA <=> Octanoyl-CoA + Acetyl-CoA. Octanoyl-CoA + Acetyl-CoA <=> CoA + 3-Oxodecanoyl-CoA (R03778, EC 2.3.1.16). Catalysed by acetyl-CoA acyltransferase: Back2_02690, fadA.
(17) Octanoyl-CoA <=> trans-Oct-2-enoyl-CoA. Octanoyl-CoA + FAD <=> trans-Oct-2-enoyl-CoA + FADH2 (R03777, EC 1.3.3.6, 1.3.8.7, 1.3.8.8). Catalysed by acyl-CoA oxidase: Back2_09440; acyl-CoA dehydrogenase: acadM, acd, Back2_29280; long-chain-acyl-CoA dehydrogenase: Back2_00090, Back2_19020.
(18) trans-Oct-2-enoyl-CoA <=> (S)-3-Hydroxyoctanoyl-CoA. (S)-3-Hydroxyoctanoyl-CoA <=> trans-Oct-2-enoyl-CoA + H2O (R04746, EC 4.2.1.17). Catalysed by enoyl-CoA hydratase: Back2_04240; 3-hydroxyacyl-CoA dehydrogenase / enoyl-CoA hydratase / 3-hydroxybutyryl-CoA epimerase: fadB, Back2_27990.
(19) (S)-3-Hydroxyoctanoyl-CoA <=> 3-Oxooctanoyl-CoA. (S)-3-Hydroxyoctanoyl-CoA + NAD+ <=> 3-Oxooctanoyl-CoA + NADH + H+ (R04745, EC 1.1.1.35). Catalysed by 3-hydroxyacyl-CoA dehydrogenase / enoyl-CoA hydratase / 3-hydroxybutyryl-CoA epimerase: fadB, Back2_27990.
(20) 3-Oxooctanoyl-CoA <=> Hexanoyl-CoA + Acetyl-CoA. Hexanoyl-CoA + Acetyl-CoA <=> CoA + 3-Oxooctanoyl-CoA (R04747, EC 2.3.1.16). Catalysed by acetyl-CoA acyltransferase: Back2_02690, fadA.
(21) Hexanoyl-CoA <=> trans-Hex-2-enoyl-CoA. Hexanoyl-CoA + FAD <=> trans-Hex-2-enoyl-CoA + FADH2 (R04751, EC 1.3.3.6, 1.3.8.7, 1.3.8.8). Catalysed by acyl-CoA oxidase: Back2_09440; acyl-CoA dehydrogenase: acadM, acd, Back2_29280; long-chain-acyl-CoA dehydrogenase: Back2_00090, Back2_19020.
(22) trans-Hex-2-enoyl-CoA <=> (S)-Hydroxyhexanoyl-CoA. (S)-Hydroxyhexanoyl-CoA <=> trans-Hex-2-enoyl-CoA + H2O (R04749, EC 4.2.1.17). Catalysed by enoyl-CoA hydratase: Back2_04240; 3-hydroxyacyl-CoA dehydrogenase / enoyl-CoA hydratase / 3-hydroxybutyryl-CoA epimerase: fadB, Back2_27990.
(23) (S)-Hydroxyhexanoyl-CoA <=> 3-Oxohexanoyl-CoA. (S)-Hydroxyhexanoyl-CoA + NAD+ <=> 3-Oxohexanoyl-CoA + NADH + H+ (R04748, EC 1.1.1.35). Catalysed by 3-hydroxyacyl-CoA dehydrogenase / enoyl-CoA hydratase / 3-hydroxybutyryl-CoA epimerase: fadB, Back2_27990.
(24) 3-Oxohexanoyl-CoA <=> Butanoyl-CoA + Acetyl-CoA. Acetyl-CoA + Butanoyl-CoA <=> CoA + 3-Oxohexanoyl-CoA (R01177, EC 2.3.1.16, 2.3.1.9). Catalysed by acetyl-CoA C-acetyltransferase: fadI (Back2_02740), Back2_04300, atoB_1 (Back2_08540), Back2_19120, atoB_2 (Back2_27340), Back2_27690, atoB_3 (Back2_27790), Back2_27980; acetyl-CoA acyltransferase: Back2_02690, fadA.
(25) Butanoyl-CoA <=> Crotonoyl-CoA. Butanoyl-CoA + FAD <=> FADH2 + Crotonoyl-CoA (R01175, EC 1.3.3.6, 1.3.8.7). Catalysed by acyl-CoA oxidase: Back2_09440; acyl-CoA dehydrogenase: acadM, acd, Back2_29280.
(26) Crotonoyl-CoA <=> (S)-3-Hydroxybutanoyl-CoA. (S)-3-Hydroxybutanoyl-CoA <=> Crotonoyl-CoA + H2O (R03026, EC 4.2.1.150, 4.2.1.17). Catalysed by enoyl-CoA hydratase: Back2_04240; short-chain-enoyl-CoA hydratase: Back2_13390, Back2_20480; 3-hydroxyacyl-CoA dehydrogenase / enoyl-CoA hydratase / 3-hydroxybutyryl-CoA epimerase: fadB, Back2_27990.
(27) (S)-3-Hydroxybutanoyl-CoA <=> Acetoacetyl-CoA. (S)-3-Hydroxybutanoyl-CoA + NAD+ <=> Acetoacetyl-CoA + NADH + H+ (R01975, EC 1.1.1.35). Catalysed by 3-hydroxyacyl-CoA dehydrogenase / enoyl-CoA hydratase / 3-hydroxybutyryl-CoA epimerase: fadB, Back2_27990.
(28) Acetoacetyl-CoA <=> Acetyl-CoA. 2 Acetyl-CoA <=> CoA + Acetoacetyl-CoA (R00238, EC 2.3.1.16, 2.3.1.9). Catalysed by acetyl-CoA C-acetyltransferase: fadI, Back2_04300, atoB_1, Back2_19120, atoB_2, Back2_27690, atoB_3, Back2_27980; acetyl-CoA acyltransferase: Back2_02690, fadA.

## Pentose phosphate pathway (Pentose phosphate cycle) (module M00004, complete in this genome)
(1) beta-D-Glucose 6-phosphate <=> D-Glucono-1,5-lactone 6-phosphate. beta-D-Glucose 6-phosphate + NADP+ <=> D-Glucono-1,5-lactone 6-phosphate + NADPH + H+ (R02736, EC 1.1.1.363, 1.1.1.49). Catalysed by glucose-6-phosphate 1-dehydrogenase: zwf (Back2_19340). Alternatively: beta-D-Glucose 6-phosphate + NAD+ <=> D-Glucono-1,5-lactone 6-phosphate + NADH + H+ (R10907, EC 1.1.1.363). Catalysed by glucose-6-phosphate 1-dehydrogenase: zwf.
(2) D-Glucono-1,5-lactone 6-phosphate <=> 6-Phospho-D-gluconate. D-Glucono-1,5-lactone 6-phosphate + H2O <=> 6-Phospho-D-gluconate (R02035, EC 3.1.1.31). Catalysed by 6-phosphogluconolactonase: pgl (Back2_01590).
(3) 6-Phospho-D-gluconate <=> D-Ribulose 5-phosphate. 6-Phospho-D-gluconate + NADP+ <=> D-Ribulose 5-phosphate + CO2 + NADPH + H+ (R01528, EC 1.1.1.44). Catalysed by 6-phosphogluconate dehydrogenase: Back2_16730. Alternatively: 6-Phospho-D-gluconate + NAD+ <=> D-Ribulose 5-phosphate + CO2 + NADH + H+ (R10221, EC 1.1.1.343). Catalysed by 6-phosphogluconate dehydrogenase: Back2_16730.
(4) D-Ribulose 5-phosphate <=> D-Xylulose 5-phosphate (R01529, EC 5.1.3.1). Catalysed by ribulose-phosphate 3-epimerase: rpe (Back2_05540).
(5) From the product of step 3: D-Ribulose 5-phosphate <=> D-Ribose 5-phosphate. D-Ribose 5-phosphate <=> D-Ribulose 5-phosphate (R01056, EC 5.3.1.6). Catalysed by ribose 5-phosphate isomerase B: Back2_09580.
(6) D-Ribose 5-phosphate + D-Xylulose 5-phosphate <=> Sedoheptulose 7-phosphate + D-Glyceraldehyde 3-phosphate. Sedoheptulose 7-phosphate + D-Glyceraldehyde 3-phosphate <=> D-Ribose 5-phosphate + D-Xylulose 5-phosphate (R01641, EC 2.2.1.1). Catalysed by transketolase: Back2_01620.
(7) Sedoheptulose 7-phosphate + D-Glyceraldehyde 3-phosphate <=> D-Erythrose 4-phosphate + D-Fructose 6-phosphate (R08575, EC 2.2.1.2). Catalysed by transaldolase: talA (Back2_01610).
(8) D-Erythrose 4-phosphate + D-Xylulose 5-phosphate <=> D-Fructose 6-phosphate + D-Glyceraldehyde 3-phosphate. D-Fructose 6-phosphate + D-Glyceraldehyde 3-phosphate <=> D-Erythrose 4-phosphate + D-Xylulose 5-phosphate (R01067, EC 2.2.1.1). Catalysed by transketolase: Back2_01620.
(9) D-Fructose 6-phosphate <=> alpha-D-Glucose 6-phosphate. alpha-D-Glucose 6-phosphate <=> D-Fructose 6-phosphate (R13199, EC 5.3.1.9). Catalysed by glucose-6-phosphate isomerase: pgi (Back2_01600).
(10) alpha-D-Glucose 6-phosphate <=> beta-D-Glucose 6-phosphate (R02739, EC 5.3.1.9). Catalysed by glucose-6-phosphate isomerase: pgi.

## Citrate cycle (TCA cycle, Krebs cycle) (module M00009, complete in this genome)
(1) Acetyl-CoA + Oxaloacetate <=> Citrate. Citrate + CoA <=> Acetyl-CoA + H2O + Oxaloacetate (R00351, EC 2.3.3.1). Catalysed by citrate synthase: Back2_12260, gltA (Back2_22220).
(2) Citrate <=> Isocitrate. Citrate <=> cis-Aconitate + H2O (R01325, EC 4.2.1.3). Catalysed by aconitate hydratase: Back2_02630. Then: Isocitrate <=> cis-Aconitate + H2O (R01900, EC 4.2.1.3). Catalysed by aconitate hydratase: Back2_02630. Alternatively: Citrate <=> Isocitrate (R01324, EC 4.2.1.3). Catalysed by aconitate hydratase: Back2_02630.
(3) Isocitrate <=> 2-Oxoglutarate. Isocitrate + NADP+ <=> Oxalosuccinate + NADPH + H+ (R01899, EC 1.1.1.42). Catalysed by isocitrate dehydrogenase: Back2_09170. Then: Oxalosuccinate <=> 2-Oxoglutarate + CO2 (R00268, EC 1.1.1.42). Catalysed by isocitrate dehydrogenase: Back2_09170. Alternatively: Isocitrate + NADP+ <=> 2-Oxoglutarate + CO2 + NADPH + H+ (R00267, EC 1.1.1.42). Catalysed by isocitrate dehydrogenase: Back2_09170.
(4) 2-Oxoglutarate + Enzyme N6-(lipoyl)lysine => [Dihydrolipoyllysine-residue succinyltransferase] S-succinyldihydrolipoyllysine. 2-Oxoglutarate + Thiamin diphosphate <=> 3-Carboxy-1-hydroxypropyl-ThPP + CO2 (R00621, EC 1.2.4.2). Catalysed by multifunctional 2-oxoglutarate metabolism enzyme: kgd (Back2_06670). Then: 3-Carboxy-1-hydroxypropyl-ThPP + Enzyme N6-(lipoyl)lysine <=> [Dihydrolipoyllysine-residue succinyltransferase] S-succinyldihydrolipoyllysine + Thiamin diphosphate (R03316, EC 1.2.4.2). Catalysed by multifunctional 2-oxoglutarate metabolism enzyme: kgd. Alternatively: 2-Oxoglutarate + Enzyme N6-(lipoyl)lysine <=> [Dihydrolipoyllysine-residue succinyltransferase] S-succinyldihydrolipoyllysine + CO2 (R01700, EC 1.2.4.2). Catalysed by multifunctional 2-oxoglutarate metabolism enzyme: kgd.
(5) [Dihydrolipoyllysine-residue succinyltransferase] S-succinyldihydrolipoyllysine => Succinyl-CoA + Enzyme N6-(dihydrolipoyl)lysine. Succinyl-CoA + Enzyme N6-(dihydrolipoyl)lysine <=> CoA + [Dihydrolipoyllysine-residue succinyltransferase] S-succinyldihydrolipoyllysine (R02570, EC 2.3.1.61). Catalysed by multifunctional 2-oxoglutarate metabolism enzyme: kgd.
(6) Enzyme N6-(dihydrolipoyl)lysine <=> Enzyme N6-(lipoyl)lysine. Enzyme N6-(dihydrolipoyl)lysine + NAD+ <=> Enzyme N6-(lipoyl)lysine + NADH + H+ (R07618, EC 1.8.1.4). Catalysed by dihydrolipoyl dehydrogenase: lpdA (Back2_08950).
(7) Succinyl-CoA <=> Succinate. ATP + Succinate + CoA <=> ADP + Orthophosphate + Succinyl-CoA (R00405, EC 6.2.1.5). Catalysed by succinyl-CoA synthetase alpha subunit: sucD (Back2_09250); succinyl-CoA synthetase beta subunit: sucC (Back2_09260).
(8) Succinate <=> Fumarate. Quinone + Succinate <=> Hydroquinone + Fumarate (R02164, EC 1.3.5.1). Catalysed by succinate dehydrogenase flavoprotein subunit: sdhA (Back2_09110); succinate dehydrogenase iron-sulfur subunit: Back2_09120; succinate dehydrogenase cytochrome b subunit: sdhC (Back2_09100).
(9) Fumarate <=> (S)-Malate. (S)-Malate <=> Fumarate + H2O (R01082, EC 4.2.1.2). Catalysed by fumarate hydratase, class I: Back2_23240; fumarate hydratase, class II: fumC (Back2_23220).
(10) (S)-Malate <=> Oxaloacetate. (S)-Malate + Quinone <=> Oxaloacetate + Hydroquinone (R00361, EC 1.1.5.4). Catalysed by malate dehydrogenase (quinone): mqo (Back2_20570).

## Valine/isoleucine biosynthesis, pyruvate => valine / 2-oxobutanoate => isoleucine (module M00019, complete in this genome)
(1) Pyruvate <=> (S)-2-Acetolactate. (S)-2-Acetolactate + CO2 <=> 2 Pyruvate (R00226, EC 2.2.1.6). Catalysed by acetolactate synthase I/II/III large subunit: ilvB (Back2_24080); acetolactate synthase I/III small subunit: ilvH (Back2_24090).
(2) (S)-2-Acetolactate <=> 3-Hydroxy-3-methyl-2-oxobutanoic acid (R05071, EC 1.1.1.86). Catalysed by ketol-acid reductoisomerase: ilvC (Back2_24100).
(3) 3-Hydroxy-3-methyl-2-oxobutanoic acid => (R)-2,3-Dihydroxy-3-methylbutanoate. (R)-2,3-Dihydroxy-3-methylbutanoate + NADP+ <=> 3-Hydroxy-3-methyl-2-oxobutanoic acid + NADPH + H+ (R04440, EC 1.1.1.86). Catalysed by ketol-acid reductoisomerase: ilvC.
* Alternative to steps 2-3: (S)-2-Acetolactate => (R)-2,3-Dihydroxy-3-methylbutanoate. (R)-2,3-Dihydroxy-3-methylbutanoate + NADP+ <=> (S)-2-Acetolactate + NADPH + H+ (R04439, EC 1.1.1.86). Catalysed by ketol-acid reductoisomerase: ilvC.
(4) (R)-2,3-Dihydroxy-3-methylbutanoate <=> 3-Methyl-2-oxobutanoic acid. (R)-2,3-Dihydroxy-3-methylbutanoate <=> 3-Methyl-2-oxobutanoic acid + H2O (R04441, EC 4.2.1.9). Catalysed by dihydroxy-acid dehydratase: ilvD (Back2_24020).
(5) 3-Methyl-2-oxobutanoic acid <=> L-Valine. L-Valine + 2-Oxoglutarate <=> 3-Methyl-2-oxobutanoic acid + L-Glutamate (R01214, EC 2.6.1.42). Catalysed by branched-chain amino acid aminotransferase: Back2_02940, ilvE (Back2_24250).
(6) New starting compound: 2-Oxobutanoate <=> (S)-2-Aceto-2-hydroxybutanoate. Pyruvate + 2-Oxobutanoate <=> (S)-2-Aceto-2-hydroxybutanoate + CO2 (R08648, EC 2.2.1.6). Catalysed by acetolactate synthase I/II/III large subunit: ilvB; acetolactate synthase I/III small subunit: ilvH.
(7) (S)-2-Aceto-2-hydroxybutanoate <=> (R)-3-Hydroxy-3-methyl-2-oxopentanoate (R05069, EC 1.1.1.86). Catalysed by ketol-acid reductoisomerase: ilvC.
(8) (R)-3-Hydroxy-3-methyl-2-oxopentanoate => (R)-2,3-Dihydroxy-3-methylpentanoate. (R)-2,3-Dihydroxy-3-methylpentanoate + NADP+ <=> (R)-3-Hydroxy-3-methyl-2-oxopentanoate + NADPH + H+ (R05068, EC 1.1.1.86). Catalysed by ketol-acid reductoisomerase: ilvC.
(9) (R)-2,3-Dihydroxy-3-methylpentanoate <=> (S)-3-Methyl-2-oxopentanoic acid. (R)-2,3-Dihydroxy-3-methylpentanoate <=> (S)-3-Methyl-2-oxopentanoic acid + H2O (R05070, EC 4.2.1.9). Catalysed by dihydroxy-acid dehydratase: ilvD.
(10) (S)-3-Methyl-2-oxopentanoic acid <=> L-Isoleucine. L-Isoleucine + 2-Oxoglutarate <=> (S)-3-Methyl-2-oxopentanoic acid + L-Glutamate (R02199, EC 2.6.1.42). Catalysed by branched-chain amino acid aminotransferase: Back2_02940, ilvE.

## De novo purine biosynthesis, PRPP + glutamine => IMP (module M00048, complete in this genome)
(1) 5-Phospho-alpha-D-ribose 1-diphosphate + L-Glutamine <=> 5-Phosphoribosylamine. 5-Phosphoribosylamine + Diphosphate + L-Glutamate <=> L-Glutamine + 5-Phospho-alpha-D-ribose 1-diphosphate + H2O (R01072, EC 2.4.2.14). Catalysed by amidophosphoribosyltransferase: purF (Back2_15170).
(2) 5-Phosphoribosylamine <=> 5'-Phosphoribosylglycinamide. ATP + 5-Phosphoribosylamine + Glycine <=> ADP + Orthophosphate + 5'-Phosphoribosylglycinamide (R04144, EC 6.3.4.13). Catalysed by phosphoribosylamine---glycine ligase: purD (Back2_15410).
(3) 5'-Phosphoribosylglycinamide <=> 5'-Phosphoribosyl-N-formylglycinamide. 10-Formyltetrahydrofolate + 5'-Phosphoribosylglycinamide <=> Tetrahydrofolate + 5'-Phosphoribosyl-N-formylglycinamide (R04325, EC 2.1.2.2). Catalysed by phosphoribosylglycinamide formyltransferase 1: purN (Back2_09220).
(4) 5'-Phosphoribosyl-N-formylglycinamide <=> 2-(Formamido)-N1-(5'-phosphoribosyl)acetamidine. ATP + 5'-Phosphoribosyl-N-formylglycinamide + L-Glutamine + H2O <=> ADP + Orthophosphate + 2-(Formamido)-N1-(5'-phosphoribosyl)acetamidine + L-Glutamate (R04463, EC 6.3.5.3). Catalysed by phosphoribosylformylglycinamidine synthase subunit PurS: purS (Back2_15270); phosphoribosylformylglycinamidine synthase subunit PurQ / glutaminase: purQ (Back2_15260); phosphoribosylformylglycinamidine synthase subunit PurL: purL (Back2_15200).
(5) 2-(Formamido)-N1-(5'-phosphoribosyl)acetamidine <=> Aminoimidazole ribotide. ATP + 2-(Formamido)-N1-(5'-phosphoribosyl)acetamidine <=> ADP + Orthophosphate + Aminoimidazole ribotide (R04208, EC 6.3.3.1). Catalysed by phosphoribosylformylglycinamidine cyclo-ligase: purM (Back2_15160).
(6) Aminoimidazole ribotide <=> 5-Carboxyamino-1-(5-phospho-D-ribosyl)imidazole. ATP + Aminoimidazole ribotide + HCO3- <=> ADP + Orthophosphate + 5-Carboxyamino-1-(5-phospho-D-ribosyl)imidazole (R07404, EC 6.3.4.18). Catalysed by 5-(carboxyamino)imidazole ribonucleotide synthase: purK (Back2_08240).
(7) 5-Carboxyamino-1-(5-phospho-D-ribosyl)imidazole <=> 1-(5-Phospho-D-ribosyl)-5-amino-4-imidazolecarboxylate (R07405, EC 5.4.99.18). Catalysed by 5-(carboxyamino)imidazole ribonucleotide mutase: purE (Back2_08230).
(8) 1-(5-Phospho-D-ribosyl)-5-amino-4-imidazolecarboxylate <=> 1-(5'-Phosphoribosyl)-5-amino-4-(N-succinocarboxamide)-imidazole. ATP + 1-(5-Phospho-D-ribosyl)-5-amino-4-imidazolecarboxylate + L-Aspartate <=> ADP + Orthophosphate + 1-(5'-Phosphoribosyl)-5-amino-4-(N-succinocarboxamide)-imidazole (R04591, EC 6.3.2.6). Catalysed by phosphoribosylaminoimidazole-succinocarboxamide synthase: purC (Back2_15310).
(9) 1-(5'-Phosphoribosyl)-5-amino-4-(N-succinocarboxamide)-imidazole <=> 1-(5'-Phosphoribosyl)-5-amino-4-imidazolecarboxamide. 1-(5'-Phosphoribosyl)-5-amino-4-(N-succinocarboxamide)-imidazole <=> Fumarate + 1-(5'-Phosphoribosyl)-5-amino-4-imidazolecarboxamide (R04559, EC 4.3.2.2). Catalysed by adenylosuccinate lyase: purB (Back2_15330).
(10) 1-(5'-Phosphoribosyl)-5-amino-4-imidazolecarboxamide <=> 1-(5'-Phosphoribosyl)-5-formamido-4-imidazolecarboxamide. 10-Formyltetrahydrofolate + 1-(5'-Phosphoribosyl)-5-amino-4-imidazolecarboxamide <=> Tetrahydrofolate + 1-(5'-Phosphoribosyl)-5-formamido-4-imidazolecarboxamide (R04560, EC 2.1.2.3). Catalysed by phosphoribosylaminoimidazolecarboxamide formyltransferase / IMP cyclohydrolase: purH (Back2_09210).
(11) 1-(5'-Phosphoribosyl)-5-formamido-4-imidazolecarboxamide <=> IMP. IMP + H2O <=> 1-(5'-Phosphoribosyl)-5-formamido-4-imidazolecarboxamide (R01127, EC 3.5.4.10). Catalysed by phosphoribosylaminoimidazolecarboxamide formyltransferase / IMP cyclohydrolase: purH.

## Histidine biosynthesis, PRPP => histidine (module M00026, complete in this genome)
(1) 5-Phospho-alpha-D-ribose 1-diphosphate <=> 1-(5-Phospho-D-ribosyl)-ATP. 1-(5-Phospho-D-ribosyl)-ATP + Diphosphate <=> ATP + 5-Phospho-alpha-D-ribose 1-diphosphate (R01071, EC 2.4.2.17). Catalysed by ATP phosphoribosyltransferase: hisG (Back2_26380).
(2) 1-(5-Phospho-D-ribosyl)-ATP <=> Phosphoribosyl-AMP. 1-(5-Phospho-D-ribosyl)-ATP + H2O <=> Phosphoribosyl-AMP + Diphosphate (R04035, EC 3.6.1.31). Catalysed by phosphoribosyl-ATP pyrophosphohydrolase: hisE (Back2_26370).
(3) Phosphoribosyl-AMP <=> 5-(5-Phospho-D-ribosylaminoformimino)-1-(5-phosphoribosyl)-imidazole-4-carboxamide. Phosphoribosyl-AMP + H2O <=> 5-(5-Phospho-D-ribosylaminoformimino)-1-(5-phosphoribosyl)-imidazole-4-carboxamide (R04037, EC 3.5.4.19). Catalysed by phosphoribosyl-AMP cyclohydrolase: hisI (Back2_05480).
(4) 5-(5-Phospho-D-ribosylaminoformimino)-1-(5-phosphoribosyl)-imidazole-4-carboxamide <=> N-(5'-Phospho-D-1'-ribulosylformimino)-5-amino-1-(5''-phospho-D-ribosyl)-4-imidazolecarboxamide (R04640, EC 5.3.1.16). Catalysed by phosphoribosyl isomerase A: priA_2 (Back2_26320).
(5) N-(5'-Phospho-D-1'-ribulosylformimino)-5-amino-1-(5''-phospho-D-ribosyl)-4-imidazolecarboxamide <=> D-erythro-1-(Imidazol-4-yl)glycerol 3-phosphate. N-(5'-Phospho-D-1'-ribulosylformimino)-5-amino-1-(5''-phospho-D-ribosyl)-4-imidazolecarboxamide + L-Glutamine <=> D-erythro-1-(Imidazol-4-yl)glycerol 3-phosphate + 1-(5'-Phosphoribosyl)-5-amino-4-imidazolecarboxamide + L-Glutamate (R04558, EC 4.3.2.10). Catalysed by imidazole glycerol-phosphate synthase subunit HisF: hisF (Back2_26330); imidazole glycerol-phosphate synthase subunit HisH: hisH (Back2_26290).
(6) D-erythro-1-(Imidazol-4-yl)glycerol 3-phosphate <=> 3-(Imidazol-4-yl)-2-oxopropyl phosphate. D-erythro-1-(Imidazol-4-yl)glycerol 3-phosphate <=> 3-(Imidazol-4-yl)-2-oxopropyl phosphate + H2O (R03457, EC 4.2.1.19). Catalysed by imidazoleglycerol-phosphate dehydratase: hisB (Back2_26280).
(7) 3-(Imidazol-4-yl)-2-oxopropyl phosphate <=> L-Histidinol phosphate. L-Histidinol phosphate + 2-Oxoglutarate <=> 3-(Imidazol-4-yl)-2-oxopropyl phosphate + L-Glutamate (R03243, EC 2.6.1.9). Catalysed by histidinol-phosphate aminotransferase: hisC (Back2_26270).
(8) L-Histidinol phosphate <=> L-Histidinol. L-Histidinol phosphate + H2O <=> L-Histidinol + Orthophosphate (R03013, EC 3.1.3.15). Catalysed by histidinol-phosphatase: hisN (Back2_06970).
(9) L-Histidinol <=> L-Histidinal. L-Histidinol + NAD+ <=> L-Histidinal + NADH + H+ (R03012, EC 1.1.1.23). Catalysed by histidinol dehydrogenase: hisD (Back2_26260).
(10) L-Histidinal <=> L-Histidine. L-Histidinal + H2O + NAD+ <=> L-Histidine + NADH + H+ (R01163, EC 1.1.1.23). Catalysed by histidinol dehydrogenase: hisD.

## Lysine biosynthesis, succinyl-DAP pathway, aspartate => lysine (module M00016, complete in this genome)
(1) L-Aspartate <=> 4-Phospho-L-aspartate. ATP + L-Aspartate <=> ADP + 4-Phospho-L-aspartate (R00480, EC 2.7.2.4). Catalysed by aspartate kinase: Back2_19540.
(2) 4-Phospho-L-aspartate <=> L-Aspartate 4-semialdehyde. L-Aspartate 4-semialdehyde + Orthophosphate + NADP+ <=> 4-Phospho-L-aspartate + NADPH + H+ (R02291, EC 1.2.1.11). Catalysed by aspartate-semialdehyde dehydrogenase: asd (Back2_19550).
(3) L-Aspartate 4-semialdehyde <=> (2S,4S)-4-Hydroxy-2,3,4,5-tetrahydrodipicolinate. L-Aspartate 4-semialdehyde + Pyruvate <=> (2S,4S)-4-Hydroxy-2,3,4,5-tetrahydrodipicolinate + H2O (R10147, EC 4.3.3.7). Catalysed by 4-hydroxy-tetrahydrodipicolinate synthase: dapA2 (Back2_01180).
(4) (2S,4S)-4-Hydroxy-2,3,4,5-tetrahydrodipicolinate <=> 2,3,4,5-Tetrahydrodipicolinate. 2,3,4,5-Tetrahydrodipicolinate + NAD+ + H2O <=> (2S,4S)-4-Hydroxy-2,3,4,5-tetrahydrodipicolinate + NADH + H+ (R04198, EC 1.17.1.8). Catalysed by 4-hydroxy-tetrahydrodipicolinate reductase: dapB (Back2_25500). Alternatively: 2,3,4,5-Tetrahydrodipicolinate + NADP+ + H2O <=> (2S,4S)-4-Hydroxy-2,3,4,5-tetrahydrodipicolinate + NADPH + H+ (R04199, EC 1.17.1.8). Catalysed by 4-hydroxy-tetrahydrodipicolinate reductase: dapB.
(5) 2,3,4,5-Tetrahydrodipicolinate <=> N-Succinyl-2-L-amino-6-oxoheptanedioate. Succinyl-CoA + 2,3,4,5-Tetrahydrodipicolinate + H2O <=> CoA + N-Succinyl-2-L-amino-6-oxoheptanedioate (R04365, EC 2.3.1.117). Catalysed by 2,3,4,5-tetrahydropyridine-2,6-dicarboxylate N-succinyltransferase: dapD (Back2_10110).
(6) N-Succinyl-2-L-amino-6-oxoheptanedioate <=> N-Succinyl-LL-2,6-diaminoheptanedioate. N-Succinyl-LL-2,6-diaminoheptanedioate + 2-Oxoglutarate <=> N-Succinyl-2-L-amino-6-oxoheptanedioate + L-Glutamate (R04475, EC 2.6.1.17). Catalysed by acetylornithine/N-succinyldiaminopimelate aminotransferase: argD (Back2_26560); N-succinyldiaminopimelate aminotransferase: Back2_15550.
(7) N-Succinyl-LL-2,6-diaminoheptanedioate <=> LL-2,6-Diaminoheptanedioate. N-Succinyl-LL-2,6-diaminoheptanedioate + H2O <=> Succinate + LL-2,6-Diaminoheptanedioate (R02734, EC 3.5.1.18). Catalysed by succinyl-diaminopimelate desuccinylase: Back2_10080.
(8) LL-2,6-Diaminoheptanedioate <=> meso-2,6-Diaminoheptanedioate (R02735, EC 5.1.1.7). Catalysed by diaminopimelate epimerase: dapF (Back2_11640).
(9) meso-2,6-Diaminoheptanedioate <=> L-Lysine. meso-2,6-Diaminoheptanedioate <=> L-Lysine + CO2 (R00451, EC 4.1.1.20). Catalysed by diaminopimelate decarboxylase: lysA (Back2_06480).

## Cobalamin biosynthesis, cobyrinate a,c-diamide => cobalamin (module M00122, complete in this genome)
(1) Cob(II)yrinate a,c diamide <=> Adenosyl cobyrinate a,c diamide. 2 ATP + 2 Cob(II)yrinate a,c diamide + [Reduced NADPH---hemoprotein reductase] <=> 2 Triphosphate + 2 Adenosyl cobyrinate a,c diamide + [Oxidized NADPH---hemoprotein reductase] (R12184, EC 2.5.1.17). Catalysed by cob(I)alamin adenosyltransferase: Back2_04510; cob(I)alamin adenosyltransferase: cobO (Back2_04960).
(2) Adenosyl cobyrinate a,c diamide <=> Adenosyl cobyrinate hexaamide. Adenosyl cobyrinate a,c diamide + 4 L-Glutamine + 4 ATP + 4 H2O <=> Adenosyl cobyrinate hexaamide + 4 L-Glutamate + 4 Orthophosphate + 4 ADP (R05225, EC 6.3.5.10). Catalysed by adenosylcobyric acid synthase: cobQ (Back2_04870).
(3) Adenosyl cobyrinate hexaamide <=> Adenosyl cobinamide. ATP + Adenosyl cobyrinate hexaamide + (R)-1-Aminopropan-2-ol <=> ADP + Orthophosphate + Adenosyl cobinamide (R07302, EC 6.3.1.10). Catalysed by adenosylcobinamide-phosphate synthase: cobD (Back2_04930).
(4) Adenosyl cobinamide <=> Adenosyl cobinamide phosphate. Adenosyl cobinamide + ATP <=> Adenosyl cobinamide phosphate + ADP (R05221, EC 2.7.1.156). Catalysed by adenosylcobinamide kinase / adenosylcobinamide-phosphate guanylyltransferase: cobU (Back2_04890). Alternatively: Adenosyl cobinamide + GTP <=> Adenosyl cobinamide phosphate + GDP (R06558, EC 2.7.1.156). Catalysed by adenosylcobinamide kinase / adenosylcobinamide-phosphate guanylyltransferase: cobU.
* Alternative to steps 3-4: Adenosyl cobyrinate hexaamide <=> Adenosyl cobinamide phosphate. Adenosyl cobyrinate hexaamide + D-1-Aminopropan-2-ol O-phosphate + ATP <=> Adenosyl cobinamide phosphate + ADP + Orthophosphate (R06529, EC 6.3.1.10). Catalysed by adenosylcobinamide-phosphate synthase: cobD.
(5) Adenosyl cobinamide phosphate <=> Adenosine-GDP-cobinamide. Adenosyl cobinamide phosphate + GTP <=> Adenosine-GDP-cobinamide + Diphosphate (R05222, EC 2.7.7.62). Catalysed by adenosylcobinamide kinase / adenosylcobinamide-phosphate guanylyltransferase: cobU.
(6) New starting compound: Dimethylbenzimidazole <=> N1-(5-Phospho-alpha-D-ribosyl)-5,6-dimethylbenzimidazole. Nicotinate D-ribonucleotide + Dimethylbenzimidazole <=> Nicotinate + N1-(5-Phospho-alpha-D-ribosyl)-5,6-dimethylbenzimidazole + H+ (R04148, EC 2.4.2.21). Catalysed by nicotinate-nucleotide--dimethylbenzimidazole phosphoribosyltransferase: Back2_23960.
(7) N1-(5-Phospho-alpha-D-ribosyl)-5,6-dimethylbenzimidazole <=> alpha-Ribazole. N1-(5-Phospho-alpha-D-ribosyl)-5,6-dimethylbenzimidazole + H2O <=> alpha-Ribazole + Orthophosphate (R04594, EC 3.1.3.73). Catalysed by ribonuclease H / adenosylcobalamin/alpha-ribazole phosphatase: Back2_26740.
(8) Adenosine-GDP-cobinamide + alpha-Ribazole <=> Cobamide coenzyme. Cobamide coenzyme + GMP <=> Adenosine-GDP-cobinamide + alpha-Ribazole (R05223, EC 2.7.8.26). Catalysed by adenosylcobinamide-GDP ribazoletransferase: cobS (Back2_04940).

## Gluconeogenesis, oxaloacetate => fructose-6P (module M00003, complete in this genome)
(1) Oxaloacetate <=> Phosphoenolpyruvate. GTP + Oxaloacetate <=> GDP + Phosphoenolpyruvate + CO2 (R00431, EC 4.1.1.32). Catalysed by phosphoenolpyruvate carboxykinase (GTP): pckG (Back2_18620). Alternatively: ITP + Oxaloacetate <=> IDP + Phosphoenolpyruvate + CO2 (R00726, EC 4.1.1.32). Catalysed by phosphoenolpyruvate carboxykinase (GTP): pckG.
(2) Phosphoenolpyruvate <=> 2-Phospho-D-glycerate. 2-Phospho-D-glycerate <=> Phosphoenolpyruvate + H2O (R00658, EC 4.2.1.11). Catalysed by enolase 1/2/3: eno_1 (Back2_18410), eno_2 (Back2_22720).
(3) 2-Phospho-D-glycerate <=> 3-Phospho-D-glycerate (R01518, EC 5.4.2.11). Catalysed by 2,3-bisphosphoglycerate-dependent phosphoglycerate mutase: gpm_2 (Back2_13250); 2,3-bisphosphoglycerate-dependent phosphoglycerate mutase: gpmB (Back2_04840).
(4) 3-Phospho-D-glycerate <=> 3-Phospho-D-glyceroyl phosphate. ATP + 3-Phospho-D-glycerate <=> ADP + 3-Phospho-D-glyceroyl phosphate (R01512, EC 2.7.2.3). Catalysed by phosphoglycerate kinase: pgk (Back2_01520).
(5) 3-Phospho-D-glyceroyl phosphate <=> D-Glyceraldehyde 3-phosphate. D-Glyceraldehyde 3-phosphate + Orthophosphate + NAD+ <=> 3-Phospho-D-glyceroyl phosphate + NADH + H+ (R01061, EC 1.2.1.12). Catalysed by glyceraldehyde 3-phosphate dehydrogenase (phosphorylating): gapA (Back2_01510), Back2_22310.
